AGORA2 Salmonella enterica subsp enterica serovar Paratyphi A str ATCC 9150: Thiamine metabolism
Organism: Salmonella enterica subsp enterica serovar Paratyphi A str ATCC 9150
14 reactions and 20 genes.

1. 4-amino-5-hydroxymethyl-2-methylpyrimidine synthetase
   5-amino-1-(5-phospho-D-ribosyl)imidazole + Water → 4-Amino-5-hydroxymethyl-2-methylpyrimidine + glycolaldehyde + 0.5 O2 + hydrogenphosphate  (cytosol)
   Genes: SEEPA511_RS21610

2. hydroxymethylpyrimidine kinase (ATP), EC 2.7.1.49
   4-Amino-5-hydroxymethyl-2-methylpyrimidine + ATP → 4-Amino-2-methyl-5-phosphomethylpyrimidine + ADP + proton  (cytosol)
   Genes: SEEPA511_RS15650

3. phosphomethylpyrimidine kinase, EC 2.7.4.7
   4-Amino-2-methyl-5-phosphomethylpyrimidine + ATP → 2-Methyl-4-amino-5-hydroxymethylpyrimidine diphosphate + ADP  (cytosol)
   Genes: 295319.3.1723_18.peg

4. thiamine-phosphate diphosphorylase, EC 2.5.1.3
   2-Methyl-4-amino-5-hydroxymethylpyrimidine diphosphate + 4-Methyl-5-(2-phosphoethyl)-thiazole + proton → Diphosphate + Thiamin monophosphate  (cytosol)
   Genes: SEEPA511_RS21615

5. thiamine-phosphate kinase, EC 2.7.4.16
   ATP + Thiamin monophosphate → ADP + Thiamine diphosphate  (cytosol)
   Genes: SEEPA511_RS06875 or WP_000752136.1

6. Thiamine-phosphate diphosphorylase
   2-Methyl-4-amino-5-hydroxymethylpyrimidine diphosphate + 4-Methyl-5-[2-(phosphonooxy)ethyl]-1,3-thiazole-2-carboxylate + 2 proton ⇌ Carbon dioxide + Diphosphate + Thiamin monophosphate  (cytosol)
   Genes: 295319.3.3974_5.peg

7. 4-amino-2-methyl-5-phosphomethylpyrimidine synthetase
   5-amino-1-(5-phospho-D-ribosyl)imidazole + Water + Nicotinamide adenine dinucleotide → 4-Amino-2-methyl-5-phosphomethylpyrimidine + 2 Formate + 3 proton + Nicotinamide adenine dinucleotide - reduced  (cytosol)

8. 4-amino-2-methyl-5-phosphomethylpyrimidine synthetase
   5-amino-1-(5-phospho-D-ribosyl)imidazole + S-Adenosyl-L-methionine → 4-Amino-2-methyl-5-phosphomethylpyrimidine + carbon monoxide + 5-Deoxyadenosine + Formate + 2 proton + L-methionine  (cytosol)
   Genes: 295319.3.3975_16.peg

9. tRNA uracil 4-sulfurtransferase
   Adenylyl-[ThiS protein] + S-sulfanylcysteine-[IscS protein] + Nicotinamide adenine dinucleotide phosphate - reduced ⇌ AMP + HS-[IscS protein] + Nicotinamide adenine dinucleotide phosphate + Thiocarboxy-[ThiS protein]  (cytosol)
   Genes: 295319.3.1169_21.peg

10. Thiazole synthase
   1-deoxy-D-xylulose 5-phosphate + Iminoglycine + Thiocarboxy-[ThiS protein] ⇌ 2-[(2R,5Z)-2-Carboxy-4-methylthiazol-5(2H)-ylidene]ethyl phosphate + 2 Water + proton + [ThiS protein]  (cytosol)
   Genes: 295319.3.3971.peg

11. thiazole phosphate synthesis
   ATP + L-cysteine + 1-deoxy-D-xylulose 5-phosphate + L-tyrosine → 4-Hydroxy-benzyl alcohol + 4-Methyl-5-(2-phosphoethyl)-thiazole + L-alanine + AMP + Carbon dioxide + Water + proton + Diphosphate  (cytosol)
   Genes: SEEPA511_RS21620 and unknown genes and SEEPA511_RS21630 and (WP_001166833.1 or SEEPA511_RS21625)

12. thiamine kinase, EC 2.7.1.89
   ATP + Thiamin → ADP + proton + Thiamin monophosphate  (cytosol)
   Genes: WP_001257343.1 or SEEPA511_RS10725

13. thiaminase, EC 3.5.99.2
   Water + Thiamin → 4-Amino-5-hydroxymethyl-2-methylpyrimidine + 4-Methyl-5-(2-hydroxyethyl)-thiazole + proton  (cytosol)
   Genes: SEEPA511_RS08175 or WP_001237059.1

14. hydroxyethylthiazole kinase, EC 2.7.1.50
   4-Methyl-5-(2-hydroxyethyl)-thiazole + ATP → 4-Methyl-5-(2-phosphoethyl)-thiazole + ADP + proton  (cytosol)
   Genes: SEEPA511_RS15655 or WP_001182160.1

Genes: SEEPA511_RS21610, 295319.3.3975_16.peg, 295319.3.3971.peg, SEEPA511_RS15655, WP_001182160.1, SEEPA511_RS15650, 295319.3.1723_18.peg, 295319.3.1169_21.peg, SEEPA511_RS21620, SEEPA511_RS21630, WP_001166833.1, SEEPA511_RS21625, WP_001257343.1, SEEPA511_RS10725, SEEPA511_RS08175, WP_001237059.1, SEEPA511_RS06875, WP_000752136.1, SEEPA511_RS21615, 295319.3.3974_5.peg